# De Novo Triacylglycerol Biosynthesis TG(8:0/19:0/22:0) (SMP0139506)

Organism: Mus musculus
Category: Metabolite Pathway / Metabolic

## Reactions among these elements
1. Dihydroxyacetone phosphate + NADH => Glycerol 3-phosphate + NAD; catalyst: Glycerol-3-phosphate dehydrogenase [NAD(+)], cytoplasmic (Gpd1)
2. Octanoyl-CoA + Glycerol 3-phosphate => Coenzyme A + LysoPA(8:0/0:0); catalyst: Glycerol-3-phosphate acyltransferase (Gpam)
3. LysoPA(8:0/0:0) + Nonadecanoyl-CoA => Coenzyme A + PA(8:0/19:0); catalyst: 1-Acyl-sn-glycerol-3-phosphate acyltransferase (Agpat2)
4. PA(8:0/19:0) + Water => DG(8:0/19:0/0:0) + Phosphate; catalyst: Phosphatidate phosphatase (Lpin1)
5. DG(8:0/19:0/0:0) + Docosanoyl-CoA => TG(8:0/19:0/22:0) + Coenzyme A; catalyst: Diacylglycerol O-acyltransferase

## Proteins
Glycerol-3-phosphate dehydrogenase [NAD(+)], cytoplasmic (Gpd1, P13707); Glycerol-3-phosphate dehydrogenase [NAD(+)], cytoplasmic (Gpd1, Q5DTS5); Glycerol-3-phosphate acyltransferase; 1-acyl-sn-glycerol-3-phosphate acyltransferase

## Genes in the diagram
Gpam, Agpat1, Lpin1, Dgat1

## Metabolites
Coenzyme A; DG(8:0/19:0/0:0); Dihydroxyacetone phosphate; Docosanoyl-CoA; Glycerol 3-phosphate; Hydrogen Ion; LysoPA(8:0/0:0); NAD; NADH; Nonadecanoyl-CoA; Octanoyl-CoA; PA(8:0/19:0); Phosphate; TG(8:0/19:0/22:0); Water

## Description
A triglyceride (TG, triacylglycerol, TAG, or triacylglyceride) is an ester derived from glycerol and three fatty acids. Triglycerides are the main constituents of body fat in humans and other animals, as well as vegetable fat. They are also present in the blood to enable the bidirectional transference of adipose fat and blood glucose from the liver, and are a major component of human skin oils. (Wikipedia) De novo biosynthesis of triglycerides is also known as the phosphatidic acid pathway, and it is mainly associated with the liver and adipose tissue. All membrane-localized enzymes are coloured dark green in the image. First, dihydroxyacetone phosphate (or glycerone phosphate) from glycolysis is used by the cytosolic enzyme glycerol-3-phosphate dehydrogenase [NAD(+)] to synthesize sn-glycerol 3-phosphate. Second, the mitochondrial outer membrane enzyme glycerol-3-phosphate acyltransferase esterifies an acyl-group to the sn-1 position of sn-glycerol 3-phosphate to form 1-acyl-sn-glycerol 3-phosphate (lysophosphatidic acid or LPA). The next three steps are localized to the endoplasmic reticulum membrane. The enzyme 1-acyl-sn-glycerol-3-phosphate acyltransferase converts LPA into phosphatidic acid (1,2-diacyl-sn-glycerol 3-phosphate) by esterifying an acyl-group to the sn-2 position of the glycerol backbone. Next, magnesium-dependent phosphatidate phosphatase catalyzes the conversion of phosphatidic acid into diacylglycerol. Last, the enzyme diacylglycerol O-acyltransferase synthesizes triacylglycerol from diacylglycerol and a fatty acyl-CoA.

## References
PMID 3027100, PMID 3755721, PMID 3015943, PMID 1721057, PMID 16682971, PMID 16141072, PMID 9299423, PMID 14656967, PMID 15367102, PMID 11792863, PMID 11138012, PMID 9789033